One subsystem of Lactobacillus sakei strain RI-410 (Tjmoutinho/Lactobacillus), a genome-scale metabolic model of Latilactobacillus sakei: 6 reactions and 3 genes.
The model file names no subsystems; reactions are grouped by the subsystem or pathway that their identifiers have in BiGG, VMH, KEGG or MetaCyc, so a group may be only a fragment of its pathway.

1. chenodeoxycholoyltaurine amidohydrolase, EC 3.5.1.24, 3.5.1.74
   H2O + Taurochenodeoxycholate ⇌ Taurine + Chenodiol  (cytosol)
   Genes: 1599__SBML_DOT)SBML_DOT__peg_._1375

2. Taurocholate amidohydrolase, EC 3.5.1.24
   H2O + Taurocholate ⇌ Taurine + Cholate  (cytosol)
   Genes: 1599__SBML_DOT)SBML_DOT__peg_._1375

3. Glycocholate amidohydrolase, EC 3.5.1.24
   H2O + Glycocholate ⇌ Glycine + Cholate  (cytosol)
   Genes: 1599__SBML_DOT)SBML_DOT__peg_._1375

4. Glycochenodeoxycholate amidohydrolase, EC 3.5.1.24
   H2O + Glycochenodeoxycholate ⇌ Glycine + Chenodiol  (cytosol)
   Genes: 1599__SBML_DOT)SBML_DOT__peg_._1375

5. 3alpha,7alpha,12alpha-trihydroxy-5beta-cholanoyl-CoA:propanoyl-CoA C-acyltransferase, EC 2.3.1.176
   Propionyl-CoA + Choloyl-CoA ⇌ CoA + 3alpha,7alpha,12alpha-Trihydroxy-5beta-24-oxocholestanoyl-CoA  (cytosol)
   Genes: 1599__SBML_DOT)SBML_DOT__peg_._204

6. Propanoyl-CoA:acetyl-CoA C-acyltransferase, EC 2.3.1.176
   Propionyl-CoA + Chenodeoxycholoyl-CoA ⇌ CoA + 3alpha,7alpha-Dihydroxy-5beta-24-oxocholestanoyl-CoA  (cytosol)
   Genes: 1599__SBML_DOT)SBML_DOT__peg_._204

Subsystem: Primary bile acid biosynthesis